1338_or_mb1_mdr_rdr_dp_mb2_lib_bz_fix (JorgeAEP/JorgeEspejel_MasterThesis): genome-scale metabolic model of an organism or community that the file does not name
File 1338_or_mb1_mdr_rdr_dp_mb2_lib_bz_fix.xml in the GitHub repository JorgeAEP/JorgeEspejel_MasterThesis.

The model has 2268 reactions, 1507 metabolites and 999 genes. Metabolites by compartment: cytosol 1035, extracellular space 248, periplasm 224.
The model file names no subsystems; reactions are grouped by the subsystem or pathway that their identifiers have in BiGG, VMH, KEGG or MetaCyc, so a group may be only a fragment of its pathway.

Subsystems (reactions, genes):
- Exchange and demand reactions: 252, 0
- Transport, Inner Membrane: 174, 75
- Transport: 131, 60
- Alternate Carbon Metabolism: 116, 114
- Cofactor and Prosthetic Group Biosynthesis: 115, 110
- Nucleotide Salvage Pathway: 99, 73
- Transport, Outer Membrane Porin: 96, 4
- Glycerophospholipid metabolism: 80, 18
- Inorganic Ion Transport and Metabolism: 54, 30
- Fatty Acid Metabolism: 43, 4
- Membrane Lipid Metabolism: 41, 19
- PHAs Metabolism: 40, 1
- Transport, Outer Membrane: 39, 19
- Cell Envelope Biosynthesis: 38, 31
- Murein Recycling: 35, 21
- Transport, extracellular: 35, 29
- Amino Acid Metabolism: 33, 8
- Arginine and proline metabolism: 32, 29
- Cholesterol degradation: 29, 1
- Glycolysis / Gluconeogenesis: 28, 40
- Purine and Pyrimidine Biosynthesis: 27, 29
- Oxidative Phosphorylation: 27, 55
- Valine, leucine, and isoleucine metabolism: 23, 24
- Methionine Metabolism: 21, 23
- Tyrosine, Tryptophan, and Phenylalanine Metabolism: 21, 24
- Reactions with no subsystem: 17, 13
- Threonine and Lysine Metabolism: 17, 23
- Cysteine Metabolism: 16, 23
- Transport, solvent extrusion: 16, 7
- Folate Metabolism: 15, 17
- Histidine metabolism: 15, 22
- Murein Biosynthesis: 15, 10
- Glycine and Serine Metabolism: 14, 18
- Pyruvate metabolism: 14, 11
- Butanoate metabolism: 12, 15
- Citric Acid Cycle: 12, 15
- Nucleotide Metabolism: 12, 10
- Nitrogen metabolism: 12, 12
- Pentose phosphate pathway: 12, 15
- Cofactor and Prosthetic Group Metabolism: 11, 17
- Xenobiotic tolerance: 11, 4
- Membrane Metabolism: 11, 5
- Lipopolysaccharide Biosynthesis / Recycling: 11, 11
- Lipid Metabolism: 10, 4
- Purine metabolism: 10, 7
- ATP-driven transport: 10, 4
- Methylglyoxal Metabolism: 9, 12
- Lipids: 9, 11
- Valine, leucine and isoleucine degradation: 9, 13
- Alanine and Aspartate Metabolism: 8, 11
- Alternate Carbon and Nitrogen source, Amines and Polyamines Metabolism: 8, 4
- Amino acids and related molecules: 8, 6
- Iron uptake and metabolism: 7, 8
- Starch and sucrose metabolism: 7, 6
- Fatty acid activation: 7, 1
- Mannan Metabolism: 7, 2
- Tyrosine metabolism: 6, 3
- Aromatic Compounds Degradation, B Ketoadipate pathway: 6, 1
- Selenoamino acid metabolism: 6, 4
- Carbohydrates and related molecules: 6, 6
- Fructose and mannose metabolism: 6, 6
- Central Metabolism: 6, 10
- Metabolite Repair: 6, 1
- NAD Metabolism: 6, 4
- 4 hydroxyphenylacetate catabolism: 5, 1
- Lysine metabolism: 5, 5
- Fatty Acid Degradation: 5, 4
- Transport, ABC system: 5, 6
- Propanoate metabolism: 5, 4
- Aromatic Compound degradation: 5, 2
- Pyrimidine catabolism: 5, 4
- Heavy Metal Tolerance: 5, 7
- Galactose metabolism: 5, 5
- Xylan Metabolism: 5, 3
- Glutamate metabolism: 5, 8
- Anaplerotic Reactions: 5, 5
- Fatty acid biosynthesis: 4, 4
- Other Amino Acid Metabolism: 4, 3
- Carbohydrate Metabolism: 4, 4
- Lysine biosynthesis: 4, 4
- Vitamins and Cofactor Biosynthesis: 4, 3
- Coenzymes and prosthetic groups: 4, 5
- TCA cycle: 4, 6
- Phenylalanine, tyrosine and tryptophan biosynthesis: 4, 4
- Glyoxylate and dicarboxylate metabolism: 4, 5
- Secondary transporters: 4, 2
- Energy Production and Conversion: 4, 3
- Phosphonate and phosphate metabolism: 4, 2
- Riboflavin metabolism: 3, 6
- Transport of unknown mechanism: 3, 0
- Redox Metabolism: 3, 3
- Vitamin B12 and protoheme metabolism: 3, 3
- Pyrimidine metabolism: 3, 3
- Glyoxylate Metabolism: 3, 2
- Terpenoid backbone biosynthesis: 3, 5
- Fatty acid synthesis: 3, 5
- Inositol phosphate metabolism: 3, 2
- Vitamin B6 metabolism: 3, 1
- Phenylalanine metabolism: 3, 5
- 1 2 Propanediol Catabolism: 2, 1
- Pantothenate and CoA biosynthesis: 2, 2
- Alanine, aspartate and glutamate metabolism: 2, 2
- Aromatic Acid Breakdown: 2, 2
- Pentose and glucuronate interconversions: 2, 2
- Vitamins & Cofactor Biosynthesis: 2, 2
- Nucleotides and nucleic acids: 2, 2
- Nucleotides: 2, 3
- Purine metabolism (De novo): 2, 2
- Glycerolipid metabolism: 2, 7
- Tryptophan metabolism: 2, 3
- Nicotinate and nicotinamide metabolism: 2, 1
- Glycine, serine and threonine metabolism: 2, 4
- ROS Detoxification: 2, 4
- Aromatic Compounds Degradation, Phenylacetyl CoA Catabolom: 2, 1
- Energy Metabolism: 2, 6
- Folate biosynthesis: 2, 2
- Phenylacetyl-CoA pathway: 2, 3
- Alternate Carbon and Nitrogen source, D Amino acids Metabolism: 2, 0
- One carbon pool by folate: 2, 2
- Glucan Metabolism: 2, 3
- Calvin cycle/Pentose phosphate pathway: 2, 2
- Glutathione metabolism: 2, 5
- Respiratory chain: 2, 2
- Mannitol Metabolism: 2, 0
- Channel-type facilitator: 2, 4
- Biomass and maintenance functions: 2, 2
- Benzoate degradation: 1, 1
- Urea cycle and metabolism of amino groups: 1, 2
- Alternate Carbon, Butanediol Metabolism: 1, 2
- Pyruvate Met: 1, 1
- IMP Biosynthesis: 1, 1
- Cofactor and Prosthetic Group Biosynthesis, Pantothenate and CoA Biosynthesis: 1, 1
- Sulfur metabolism: 1, 3
- Urea cycle/amino group metabolism: 1, 2
- arsenate detoxification II: 1, 0
- Cell Envelope Biosynthesis, Cellulose Metabolism: 1, 1
- Cellulose Metabolism: 1, 1
- Other function: 1, 1
- Oxidoreduction of electron transfer metabolites: 1, 1
- Carbon metabolism: 1, 2
- Membrane bioenergetics: 1, 3
- Alternate Carbon and Nitrogen source, Ectoine Metabolism: 1, 0
- Alternate Carbon, Ascorbate and Aldarate Metabolism: 1, 1
- Methane metabolism: 1, 2
- Glycolysis: 1, 2
- Amino acid metabolism: Alanine, Aspartate and Glutamate metabolism: 1, 1
- Photorespiration/Glyoxylate Degredation: 1, 1
- Sulfite metabolism: 1, 0
- Aromatic Compounds Degradation, Toluene Pathway: 1, 0
- Fatty acid elongation: 1, 6
- L-alpha-aminoadipic acid (L-AAA) biosynthesis: 1, 0
- Laminarine Metabolism: 1, 2
- Inositol Metabolism: 1, 1
- beta-Alanine metabolism: 1, 1
- Other: 1, 0
- NO3 transport: 1, 1
- Nitrite metabolism: 1, 1
- Lysine degradation: 1, 2
- Stickland Reaction: 1, 0
- Porphyrin and chlorophyll metabolism: 1, 1
- penicillin breakdown: 1, 1
- Pyruvate metabolism/TCA Reactions: 1, 1
- Aromatic Compounds Degradation, Homogentisate pathway: 1, 1
- Pyridoxine Metabolism: 1, 1
- Raffinose Metabolism: 1, 1
- PEP-dependent transporter: 1, 0
- Aminosugar metabolism: 1, 1
- Cell Wall/Membrane/Envelope Metabolism: 1, 1
- Lipopolysaccharide biosynthesis: 1, 1
- UREA CYCLE: 1, 7

Biomass reaction Biomass reaction: 0.000223 10-Formyltetrahydrofolate [cytosol] + 0.513689 L-Alanine [cytosol] + 0.000223 S-Adenosyl-L-methionine [cytosol] + 0.295792 L-Arginine [cytosol] + 0.241055 L-Asparagine [cytosol] + 0.241055 L-Aspartate [cytosol] + 54.1248 ATP [cytosol] + 0.005205 Calcium [cytosol] + 0.005205 Chloride [cytosol] + 0.000576 Coenzyme A [cytosol] + 0.0001 Co2+ [cytosol] + 0.133508 CTP [cytosol] + 0.000709 Copper [cytosol] + 0.09158 L-Cysteine [cytosol] + 0.026166 DATP [cytosol] + 0.027017 DCTP [cytosol] + 0.027017 DGTP [cytosol] + 0.026166 DTTP [cytosol] + 0.000223 Flavin adenine dinucleotide oxidized [cytosol] + 0.006715 Fe2+ [cytosol] + 0.007808 Iron (Fe3+) [cytosol] + 0.26316 L-Glutamine [cytosol] + 0.26316 L-Glutamate [cytosol] + 0.612638 Glycine [cytosol] + 0.215096 GTP [cytosol] + 48.6015 H2O [cytosol] + 0.094738 L-Histidine [cytosol] + 0.290529 L-Isoleucine [cytosol] + 0.195193 Potassium [cytosol] + 0.019456 KDO(2)-lipid IV(A) [periplasm] + 0.450531 L-Leucine [cytosol] + 0.343161 L-Lysine [cytosol] + 0.153686 L-Methionine [cytosol] + 0.008675 Magnesium [cytosol] + 0.000223 5,10-Methylenetetrahydrofolate [cytosol] + 0.000691 Manganese [cytosol] + 0.0001 Menaquinol 8 [cytosol] + 0.013894 Two disacharide linked murein units, pentapeptide crosslinked tetrapeptide (A2pm->D-ala) (middle of chain) [periplasm] + 0.001831 Nicotinamide adenine dinucleotide [cytosol] + 0.000447 Nicotinamide adenine dinucleotide phosphate [cytosol] + 0.017868 Phosphatidylethanolamine (dihexadecanoyl, n-C16:0) [cytosol] + 0.045946 Phosphatidylethanolamine (dihexadecanoyl, n-C16:0) [periplasm] + 0.054154 Phosphatidylethanolamine (dihexadec-9enoyl, n-C16:1) [cytosol] + 0.02106 Phosphatidylethanolamine (dihexadec-9enoyl, n-C16:1) [periplasm] + 0.185265 L-Phenylalanine [cytosol] + 0.000223 Protoheme [cytosol] + 0.221055 L-Proline [cytosol] + 0.000223 Pyridoxal 5'-phosphate [cytosol] + 0.000223 Riboflavin [cytosol] + 0.215792 L-Serine [cytosol] + 0.000223 Siroheme [cytosol] + 0.004338 Sulfate [cytosol] + 0.000223 5,6,7,8-Tetrahydrofolate [cytosol] + 0.000223 Thiamine diphosphate [cytosol] + 0.253687 L-Threonine [cytosol] + 0.056843 L-Tryptophan [cytosol] + 0.137896 L-Tyrosine [cytosol] + 0.144104 UTP [cytosol] + 0.423162 L-Valine [cytosol] + 0.000341 Zinc [cytosol] => 53.95 ADP [cytosol] + 53.95 H+ [cytosol] + 53.9457 Phosphate [cytosol] + 0.773903 Diphosphate [cytosol]